Pathway: Arginine biosynthesis - Porphyrobacter sp. ULC335
KEGG pathway poru00220
Organism: Porphyrobacter sp. ULC335 (Prokaryotes > Bacteria > Alphaproteobacteria > Porphyrobacter)
Projected from a reference pathway through KEGG orthologs, so not all of it need apply to this organism.
Only part of this genome's gene assignments is listed here.
Class: Metabolism > Amino acid metabolism

Reactions:
- N-(L-Arginino)succinate => L-Arginine + Fumarate. N-(L-Arginino)succinate <=> Fumarate + L-Arginine (R01086, EC 4.3.2.1). Catalysed by argininosuccinate lyase: argH (KVF90_08365).
- Ammonia => L-Glutamine. ATP + L-Glutamate + Ammonia <=> ADP + Orthophosphate + L-Glutamine (R00253, EC 6.3.1.2). Catalysed by glutamine synthetase: glnA (KVF90_07945).
- L-Glutamine => Carbamoyl phosphate. 2 ATP + L-Glutamine + HCO3- + H2O <=> 2 ADP + Orthophosphate + L-Glutamate + Carbamoyl phosphate (R00575, EC 6.3.5.5). Catalysed by carbamoyl-phosphate synthase large subunit: carB (KVF90_11285).
- L-Glutamate <=> Ammonia. L-Glutamate + NADP+ + H2O <=> 2-Oxoglutarate + Ammonia + NADPH + H+ (R00248, EC 1.4.1.4). Catalysed by glutamate dehydrogenase (NADP+): gdhA (KVF90_07600).
- L-Glutamine => Ammonia. L-Glutamine + H2O <=> L-Glutamate + Ammonia (R00256, EC 6.3.5.5). Catalysed by carbamoyl-phosphate synthase large subunit: carB.
